Propanoate metabolism in Streptococcus agalactiae GB00891
Subsystem of AGORA2 Streptococcus agalactiae GB00891, a genome-scale metabolic model of Streptococcus agalactiae GB00891, version 2.01. It holds 10 reactions and 18 genes.

- 2-Hydroxybutyrate + NAD+ <=> 2-Oxobutanoate + H+ + NADH in the cytosol. 2-Hydroxybutyrate:NAD+ Oxidoreductase (EC 1.1.1.27), encoded by SAG0347_RS112865 or SAG0347_RS113225 or WP_000197055.1 or QOR44_RS04470 [WP_000127487.1].
- 2-Oxobutanoate + CoA => Formate + Propanoyl-CoA in the cytosol. 2-Oxobutanoate formate lyase (EC 2.3.1.54), encoded by SAG0347_RS116560 or SAG0347_RS110935.
- choloyl-CoA(4-) + Propanoyl-CoA <=> 3alpha,7alpha,12alpha-trihydroxy-24-oxo-5beta-cholestan-26-oyl-CoA(4-) + CoA in the cytosol. Propanoyl-CoA:acetyl-CoA C-acyltransferase, encoded by WP_000136503.1.
- phosphate + Propanoyl-CoA => CoA + Propanoyl phosphate in the cytosol. Phosphate acetyltransferase (EC 2.3.1.8), encoded by WP_032456148.1 or SAG0347_RS112190.
- ADP + Propanoyl phosphate <=> ATP + Propionate in the cytosol. Propionate kinase (EC 2.7.2.1), encoded by WP_000047534.1 or SAG0347_RS119040.
- (S)-methylmalonyl-CoA(5-) + Pyruvate <=> Oxaloacetate + Propanoyl-CoA in the cytosol. S 2 Methyl 3 oxopropanoyl CoA pyruvate carboxyltransferase, encoded by SAG0347_RS112405 or WP_001016469.1.
- Malonyl-CoA + Pyruvate <=> Acetyl-CoA + Oxaloacetate in the cytosol. Malonyl CoA pyruvate carboxytransferase, encoded by WP_001016469.1 or SAG0347_RS112405.
- Acetoacetate + ATP + CoA => Acetoacetyl-CoA + AMP + Diphosphate in the cytosol. Acetoacetyl Coenzyme A:Acetate Coa-Transferase (EC 6.2.1.16), encoded by unknown gene and (WP_000894041.1 or SAG0347_RS118075).
- ATP + H+ + Isobutyrate, 2-Methylpropanoate <=> 2-Methylpropanoyl phosphate + ADP in the cytosol. ATP:branched-chain-fatty-acid 1-phosphotransferase, encoded by WP_000869689.1.
- CoA + 3-oxopropanoate + NADP+ <=> H+ + Malonyl-CoA + NADPH in the cytosol. 3-Oxopropanoate:NADP+ oxidoreductase (decarboxylating, CoA-acetylating), encoded by WP_000542446.1 or SAG0347_RS112370.

Genes: SAG0347_RS112865, SAG0347_RS113225, WP_000197055.1, QOR44_RS04470, WP_000894041.1, SAG0347_RS118075, WP_000869689.1, WP_001016469.1, SAG0347_RS112405, WP_000542446.1, SAG0347_RS112370, SAG0347_RS116560, SAG0347_RS110935, WP_000047534.1, SAG0347_RS119040, WP_000136503.1, WP_032456148.1, SAG0347_RS112190